haemobos (tomstoten/bionetwork_project): Histidine metabolism
Organism: an organism or community that the file does not name
5 reactions.
The model file names no subsystems; reactions are grouped by the subsystem or pathway that their identifiers have in BiGG, VMH, KEGG or MetaCyc, so a group may be only a fragment of its pathway.

1. 1-(5-phospho-D-ribosyl)-AMP 1,6-hydrolase (rxn02835_c), EC 3.5.4.19
   H2O + Phosphoribosyl-AMP <=> phosphoribosylformiminoaicar-phosphate  (cytosol)

2. N-(5'-Phospho-D-Ribosylformimino)-5-Amino-1- (5''-Phospho-D-Ribosyl)-4-Imidazolecarboxamide Ketol-Isomerase (rxn03175_c), EC 5.3.1.16
   phosphoribosylformiminoaicar-phosphate <=> phosphoribulosylformimino-AICAR-phosphate  (cytosol)

3. Imidazole-glycerol-3-phosphate synthase (rxn03135_c), EC 2.4.2.-, 4.1.3.-, 4.3.2.10
   phosphoribulosylformimino-AICAR-phosphate + L-Glutamine => L-Glutamate + H+ + D-erythro-imidazol-glycerol-phosphate + AICAR  (cytosol)

4. D-erythro-1-(Imidazol-4-yl)glycerol 3-phosphate hydro-lyase (rxn02473_c), EC 4.2.1.19
   D-erythro-imidazol-glycerol-phosphate => H2O + imidazole acetol-phosphate  (cytosol)

5. L-Histidine Carboxy-Lyase (Histamine-Forming) (rxn00866_c), EC 4.1.1.22, 4.1.1.28
   H+ + L-Histidine => Histamine + CO2  (cytosol)